479437.5 (emmamglass/Bacterial_Pathogens_GENRE_Database): Thiamine metabolism
Organism: Eggerthella lenta DSM 2243
10 reactions and 14 genes.
The model file names no subsystems; reactions are grouped by the subsystem or pathway that their identifiers have in BiGG, VMH, KEGG or MetaCyc, so a group may be only a fragment of its pathway.
Gene identifiers with a prefix, such as ele:Elen_2064, appear to be sequence matches in KEGG and can belong to other species.

- Toxopyrimidine => AIR in the cytosol. rxn02485, encoded by ele:Elen_2064.
- Pyruvate + H+ + Glyceraldehyde3-phosphate => 1-deoxy-D-xylulose5-phosphate + CO2 in the cytosol. 1-Deoxy-D-Xylulose-5-Phosphate Synthase (EC 2.2.1.7), encoded by ele:Elen_2537.
- 4-Methyl-5--2-hydroxyethyl-thiazole + ATP <=> 4-Methyl-5--2-phosphoethyl-thiazole + ADP + H+ in the cytosol. Hydroxyethylthiazole Kinase (EC 2.7.1.50), encoded by lros:LROSL1_1279 or ele:Elen_2063.
- H+ + 4-Methyl-5--2-phosphoethyl-thiazole + 4-Amino-2-methyl-5-diphosphomethylpyrimidine <=> PPi + Thiamine phosphate in the cytosol. Tmp-Ppase (EC 2.5.1.3), encoded by pbk:Back11_63430 or ele:Elen_1745 or ele:Elen_2062.
- Thiamine phosphate + H2O => Thiamin + Phosphate + H+ in the cytosol. Rxnqt-4191.D (EC 3.1.3.-, 3.1.3.100, 3.1.3.2), encoded by elm:ELI_3934 or ele:Elen_3056 or ele:Elen_1207 or psuu:Psuf_007680.
- ATP + Thiamin <=> AMP + TPP + H+ in the cytosol. Thiamine Pyrophosphokinase (EC 2.7.6.2), encoded by ele:Elen_2073.
- H2O + TPP <=> Phosphate + H+ + Thiamine phosphate in the cytosol. Thiamin Diphosphate Phosphohydrolase (EC 3.6.1.15), encoded by elm:ELI_3934 or ele:Elen_3056 or ele:Elen_1207 or psuu:Psuf_007680.
- ATP + Thiamine phosphate => ADP + TPP in the cytosol. ATP:thiamin-phosphate phosphotransferase (EC 2.7.4.16), encoded by pchi:PC41400_04875.
- ATP + Toxopyrimidine <=> ADP + H+ + 4-Amino-5-phosphomethyl-2-methylpyrimidine in the cytosol. Hydroxymethylpyrimidine Kinase (Phosphorylating) (EC 2.7.1.49), encoded by ele:Elen_2061.
- 4-Amino-5-phosphomethyl-2-methylpyrimidine + ATP <=> 4-Amino-2-methyl-5-diphosphomethylpyrimidine + ADP in the cytosol. Hydroxymethylpyrimidine Phosphokinase (EC 2.7.4.7), encoded by ele:Elen_2061.